FOLATE-SYN-GS1 in an organism or community that the file does not name
Subsystem of GCA_029023865.1 (dienerlab/2026_strain_course), a genome-scale metabolic model of an organism or community that the file does not name. It holds 16 reactions and 5 genes.

1. GTP 7,8-8,9-dihydrolase (rxn00299_c0), EC 3.5.4.16
   H2O + GTP => 2 H+ + Formate + 7,8-Dihydroneopterin 3'-triphosphate  (cytosol)
   Genes: CP118969_1_1156

2. formamidopyrimidine nucleoside triphosphate amidohydrolase (rxn03419_c0), EC 3.5.4.16
   H2O + Formamidopyrimidine nucleoside triphosphate <=> H+ + Formate + 2,5-Diaminopyrimidine nucleoside triphosphate  (cytosol)
   Genes: CP118969_1_1156

3. 2,5-Diaminopyrimidine nucleoside triphosphate mutase (rxn03421_c0), EC 3.5.4.16
   2,5-Diaminopyrimidine nucleoside triphosphate <=> 2,5-Diamino-6-(5'-triphosphoryl-3',4'-trihydroxy-2'-oxopentyl)- amino-4-oxopyrimidine  (cytosol)
   Genes: CP118969_1_1156

4. 2-Amino-4-hydroxy-6-(erythro-1,2,3-trihydroxypropyl) dihydropteridine triphosphate hydrolase (rxn03174_c0), EC 3.5.4.16
   2,5-Diamino-6-(5'-triphosphoryl-3',4'-trihydroxy-2'-oxopentyl)- amino-4-oxopyrimidine => H2O + 7,8-Dihydroneopterin 3'-triphosphate  (cytosol)
   Genes: CP118969_1_1156

5. GTP 8,9-hydrolase (rxn00302_c0), EC 3.5.4.16
   H2O + GTP => H+ + Formamidopyrimidine nucleoside triphosphate  (cytosol)
   Genes: CP118969_1_1156

6. 10-Formyltetrahydrofolate:L-glutamate ligase (ADP-forming) (rxn01210_c0), EC 6.3.2.12
   ATP + L-Glutamate + 10-Formyltetrahydrofolate => Phosphate + H+ + ADP + 10-Formyl-THF-L-glutamate  (cytosol)
   Genes: CP118969_1_1159

7. thiamin monophosphate phosphohydrolase (rxn01539_c0), EC 3.1.3.100
   H2O + Thiamine phosphate => Phosphate + Thiamin  (cytosol)
   Genes: CP118969_1_2141

8. 2-amino-4-hydroxy-6-hydroxymethyl-7,8-dihydropteridine:4-aminobenzoate 2-amino-4-hydroxydihydropteridine-6-methenyltransferase (rxn02200_c0), EC 2.5.1.15
   ABEE + 6-hydroxymethyl dihydropterin => H2O + Dihydropteroate  (cytosol)

9. 7,8-dihydropteroate:L-glutamate ligase (ADP-forming) (rxn01603_c0), EC 6.3.2.12
   ATP + L-Glutamate + Dihydropteroate => Phosphate + H+ + ADP + Dihydrofolate  (cytosol)
   Genes: CP118969_1_1159

10. 5,6,7,8-Tetrahydrofolate:NAD+ oxidoreductase (rxn00684_c0), EC 1.5.1.3
   NAD + Tetrahydrofolate <=> H+ + NADH + Dihydrofolate  (cytosol)
   Genes: CP118969_1_1151 or CP118969_1_2158

11. 5,6,7,8-Tetrahydrofolate:NADP+ oxidoreductase (rxn00686_c0), EC 1.5.1.3
   NADP + Tetrahydrofolate <=> H+ + NADPH + Dihydrofolate  (cytosol)
   Genes: CP118969_1_1151 or CP118969_1_2158

12. Dihydrofolate:NAD+ oxidoreductase (rxn01601_c0), EC 1.5.1.3
   NAD + Dihydrofolate <=> H+ + NADH + Folate  (cytosol)
   Genes: CP118969_1_1151 or CP118969_1_2158

13. Dihydrofolate:NADP+ oxidoreductase (rxn01602_c0), EC 1.5.1.3
   H+ + NADPH + Folate => NADP + Dihydrofolate  (cytosol)
   Genes: CP118969_1_1151 or CP118969_1_2158

14. 5,6,7,8-tetrahydrofolate:NADP+ oxidoreductase (rxn12649_c0), EC 1.5.1.3
   2 H+ + 2 NADPH + Folate => 2 NADP + Tetrahydrofolate  (cytosol)
   Genes: CP118969_1_1151 or CP118969_1_2158

15. 5,6,7,8-Tetrahydrofolate:NAD+ oxidoreductase (rxn14120_c0), EC 1.5.1.3
   2 H+ + 2 NADH + Folate => 2 NAD + Tetrahydrofolate  (cytosol)
   Genes: CP118969_1_1151 or CP118969_1_2158

16. 2-amino-4-hydroxy-6-hydroxymethyl-7,8-dihydropteridine-diphosphate:4-aminobenzoate 2-amino-4-hydroxydihydropteridine-6-methenyltransferase (rxn02201_c0), EC 2.5.1.15
   ABEE + 2-Amino-4-hydroxy-6-hydroxymethyl-7-8-dihydropteridinediphosphate => PPi + H+ + Dihydropteroate  (cytosol)